Transport in Fusicatenibacter saccharivorans
Subsystem of 1150298.2426 (emmamglass/ProbioticsAndWomensHealth), a genome-scale metabolic model of Fusicatenibacter saccharivorans. It holds 49 reactions.
The model file names no subsystems; reactions are grouped by the subsystem or pathway that their identifiers have in BiGG, VMH, KEGG or MetaCyc, so a group may be only a fragment of its pathway.

reaction | equation | compartment | EC | gene rule | PMID
Trans-Rxnavi-26458.Ce.Brachyexp.Guanosine_Guanosine | Guanosine [extracellular] <-> Guanosine [cytosol] | several | - | - | -
nitrate transport in via proton symport | H+ [extracellular] + Nitrate [extracellular] <-> Nitrate [cytosol] + H+ [cytosol] | several | - | - | -
Vitamin B6 Transport (Plasma Membrane) | Pyridoxol [extracellular] <-> Pyridoxol [cytosol] | several | - | - | -
Trans-Rxnavi-26458.Ce.Brachyexp.Cytidine_Cytidine | Cytidine [extracellular] <-> Cytidine [cytosol] | several | - | - | -
ribose transport via diffusion (extracellular to periplasm) | D-Ribose [extracellular] <-> D-Ribose [cytosol] | several | - | - | -
Thiamine transport via diffusion (extracellular to periplasm) | Thiamin [extracellular] <-> Thiamin [cytosol] | several | - | - | -
Trithionate Reductase | Trithionate [extracellular] + Ubiquinol-8 [extracellular] <-> H2S2O3 [cytosol] + Ubiquinone-8 [cytosol] + Sulfite [cytosol] | several | - | - | -
TRANS-RXN-227.cm | Citrulline [extracellular] <-> Citrulline [cytosol] | several | - | - | -
Chloride/Proton Antiport | 2 Cl- [extracellular] + H+ [extracellular] <-> H+ [cytosol] + 2 Cl- [cytosol] | several | - | - | -
Cotransport of L-histidine and H+ | 2 L-Histidine [extracellular] + 2 H+ [extracellular] <-> 2 L-Histidine [cytosol] + 2 H+ [cytosol] | several | - | - | -
Trans-Rxnbwi-115362.Ce.Maizeexp.Val_Val | L-Valine [extracellular] <-> L-Valine [cytosol] | several | - | - | -
L-threonine transport via diffusion (extracellular to periplasm) | L-Threonine [extracellular] <-> L-Threonine [cytosol] | several | - | - | -
Nitrite reductase (Ubiquinol-8) | H+ [extracellular] + Nitrite [extracellular] + 3 Ubiquinol-8 [extracellular] -> 2 H2O [cytosol] + NH3 [cytosol] + 3 Ubiquinone-8 [cytosol] | several | - | - | -
D-fructose transport via diffusion (extracellular to periplasm) | D-Fructose [extracellular] <-> D-Fructose [cytosol] | several | - | - | -
cobalt (Co+2) transport via diffusion (extracellular to periplasm) | Co2+ [extracellular] <-> Co2+ [cytosol] | several | - | - | -
Cotransport of L-phenylalanine and H+ | 2 L-Phenylalanine [extracellular] + 2 H+ [extracellular] <-> 2 L-Phenylalanine [cytosol] + 2 H+ [cytosol] | several | - | - | -
magnesium transport in/out via permease (no H+) | Mg [extracellular] <-> Mg [cytosol] | several | 1.A.35.-.- | - | -
Oxalate transport via proton symport | Oxalate [extracellular] + 2 H+ [extracellular] <-> 2 H+ [cytosol] + Oxalate [cytosol] | several | - | - | -
TRANS-RXN-213.ce | Formate [extracellular] + Oxalate [extracellular] <-> Formate [cytosol] + Oxalate [cytosol] | several | - | - | -
Cotransport of L-leucine and H+ | 2 L-Leucine [extracellular] + 2 H+ [extracellular] <-> 2 H+ [cytosol] + 2 L-Leucine [cytosol] | several | - | - | -
deoxyuridine transport via diffusion (extracellular to periplasm) | Deoxyuridine [extracellular] <-> Deoxyuridine [cytosol] | several | - | - | -
Light_rxn_1 | 2 NADPH [cytosol] + O2 [cytosol] + 14 H+ [cytosol] -> 2 H2O [extracellular] + 2 NADP [cytosol] + 12 H+ [extracellular] | several | - | - | -
Cotransport of L-alanine and H+ | 2 L-Alanine [extracellular] + 2 H+ [extracellular] <-> 2 L-Alanine [cytosol] + 2 H+ [cytosol] | several | - | - | -
deoxyguanosine transport via diffusion (extracellular to periplasm) | Deoxyguanosine [extracellular] <-> Deoxyguanosine [cytosol] | several | - | - | -
Trans-Rxnbwi-115362.Ce.Maizeexp.Asn_Asn | L-Asparagine [extracellular] <-> L-Asparagine [cytosol] | several | - | - | -
L-tyrosine transport via diffusion (extracellular to periplasm) | L-Tyrosine [extracellular] <-> L-Tyrosine [cytosol] | several | - | - | -
Fructose transport via PEP:Pyr PTS (f6p generating) | Phosphoenolpyruvate [cytosol] + D-Fructose [extracellular] -> Pyruvate [cytosol] + D-fructose-6-phosphate [cytosol] | several | - | - | -
sulfate transport via sodium symport | Sulfate [extracellular] + 2 Na+ [extracellular] <-> Sulfate [cytosol] + 2 Na+ [cytosol] | several | - | - | -
Cotransport of L-cysteine and H+ | 2 H+ [extracellular] + 2 L-Cysteine [extracellular] <-> 2 H+ [cytosol] + 2 L-Cysteine [cytosol] | several | - | - | -
TRANS-RXN0-240.cp | BIOT [extracellular] <-> BIOT [cytosol] | several | - | - | -
manganese transport in via permease (no H+) | Mn2+ [extracellular] <-> Mn2+ [cytosol] | several | - | - | -
Light_rxn_2 | 3 ADP [cytosol] + 3 Phosphate [extracellular] + 14 H+ [extracellular] <-> 3 H2O [cytosol] + 3 ATP [cytosol] + 11 H+ [cytosol] | several | - | - | -
L-proline transport via diffusion (extracellular to periplasm) | L-Proline [extracellular] <-> L-Proline [cytosol] | several | - | - | -
D-fructose transport via PEP:Pyr PTS (periplasm) | Phosphoenolpyruvate [cytosol] + D-Fructose [extracellular] -> Pyruvate [cytosol] + D-fructose-1-phosphate [cytosol] | several | - | - | -
Pantothenate transport via diffusion | PAN [extracellular] <-> PAN [cytosol] | several | - | - | -
Cotransport of L-methionine and H+ | 2 L-Methionine [extracellular] + 2 H+ [extracellular] <-> 2 L-Methionine [cytosol] + 2 H+ [cytosol] | several | - | - | -
Riboflavin permease | Riboflavin [extracellular] <-> Riboflavin [cytosol] | several | - | - | -
tryptophan uptake | L-Tryptophan [extracellular] <-> L-Tryptophan [cytosol] | several | - | - | -
deoxycytidine transport via diffusion (extracellular to periplasm) | Deoxycytidine [extracellular] <-> Deoxycytidine [cytosol] | several | - | - | -
Folate Transport (Plasma Membrane) | Folate [extracellular] <-> Folate [cytosol] | several | - | - | -
Nicotinamide Transport | Nicotinamide [extracellular] <-> Nicotinamide [cytosol] | several | - | - | -
calcium (Ca+2) transport via diffusion (extracellular to periplasm) | Ca2+ [extracellular] <-> Ca2+ [cytosol] | several | - | - | -
L-Isoleucine Transport In Via Sodium Symport | L-Isoleucine [extracellular] + Na+ [extracellular] <-> L-Isoleucine [cytosol] + Na+ [cytosol] | several | - | - | -
aspartate-glutamate peroxisomal shuttle | L-Glutamate [extracellular] + L-Aspartate [extracellular] <-> L-Glutamate [cytosol] + L-Aspartate [cytosol] | several | - | - | -
Atp Phosphohydrolase (Polar-Amino-Acid-Importing) | L-Lysine [extracellular] + H2O [extracellular] + ATP [cytosol] -> ADP [cytosol] + Phosphate [cytosol] + L-Lysine [cytosol] + H+ [cytosol] | several | 3.6.3.21 | - | -
sodium independent glutamine/arginine exchange | L-Arginine [extracellular] + L-Glutamine [extracellular] <-> L-Arginine [cytosol] + L-Glutamine [cytosol] | several | - | - | -
Cotransport of L-serine and H+ | 2 L-Serine [extracellular] + 2 H+ [extracellular] <-> 2 L-Serine [cytosol] + 2 H+ [cytosol] | several | - | - | -
glucose transport via diffusion (extracellular to periplasm) | D-Glucose [extracellular] <-> D-Glucose [cytosol] | several | - | - | -
Cotransport of L-glycine and H+ | 2 Glycine [extracellular] + 2 H+ [extracellular] <-> 2 Glycine [cytosol] + 2 H+ [cytosol] | several | - | - | -